Phospholipid Biosynthesis CL(14:0/16:1(9Z)/14:0/18:1(9Z)) (SMP0585587)

Organism: Paraprevotella xylaniphila YIT 11841
Category: Metabolite Pathway / Metabolic
Propagated by homology from SMP0001056

Reactions among these elements
1. PG(14:0/18:1(9Z)) + PG(14:0/16:1(9Z)) => Glycerol + CL(14:0/16:1(9Z)/14:0/18:1(9Z)); enzyme: cardiolipin synthase
2. LysoPA(14:0/0:0) + Palmitoleyl-CoA => Coenzyme A + PA(14:0/16:1(9Z)); enzyme: 1-Acyl-sn-glycerol-3-phosphate acyltransferase
3. PA(14:0/16:1(9Z)) + Hydrogen Ion + Cytidine triphosphate => Pyrophosphate + CDP-DG(14:0/16:1(9Z)); enzyme: Phosphatidate cytidylyltransferase

Proteins
Glycerol-3-phosphate dehydrogenase; 1-acyl-sn-glycerol-3-phosphate acyltransferase; Phosphatidate cytidylyltransferase; Uncharacterized protein; 1,4-Alpha-Glucan branching enzyme; Cardiolipin synthase; Pyruvate dehydrogenase

Genes in the diagram
HMPREF9442_02545, HMPREF9442_01389, HMPREF9442_01148, HMPREF9442_03177, HMPREF9442_00692, HMPREF9442_02929, HMPREF9442_03127, HMPREF9442_00061, HMPREF9442_02853, HMPREF9442_03161

Metabolites
acyl-[acp] ; a holo-[acyl-carrier protein]; Carbon dioxide; CDP-DG(14:0/16:1(9Z)); CDP-DG(14:0/18:1(9Z)); CL(14:0/16:1(9Z)/14:0/18:1(9Z)); Coenzyme A; Cytidine monophosphate; Cytidine triphosphate; Dihydroxyacetone phosphate; Ethanolamine; Glycerol; Glycerol 3-phosphate; Hydrogen Ion; L-Serine; Lipopolysaccharide; LysoPA(14:0/0:0); NADP; NADPH; PA(14:0/16:1(9Z)); Palmitoleyl-CoA; PE(14:0/16:1(9Z)); PG(14:0/16:1(9Z)); PG(14:0/18:1(9Z)); PGP(14:0/18:1(9Z)); Phosphate; Protein; PS(14:0/16:1(9Z)); Pyrophosphate; Tetradecanoyl-CoA ; Water

Summary
Phospholipids are membrane components in E. coli. The major phospholipids of E. coli are phosphatidylethanolamine, phosphatidylglycerol, and cardiolipin. All phospholipids contain sn-glycerol-3-phosphate esterified with fatty acids at the sn-1 and sn-2 positions. The reaction starts from a glycerone phosphate (dihydroxyacetone phosphate) produced in glycolysis. The glycerone phosphate is transformed into an sn-glycerol 3-phosphate (glycerol 3 phosphate) by NADPH-driven glycerol-3-phosphate dehydrogenase. sn-Glycerol 3-phosphate is transformed to a 1-acyl-sn-glycerol 3-phosphate (lysophosphatidic acid). This can be achieved by an sn-glycerol-3-phosphate acyltransferase that interacts either with a long-chain acyl-CoA or with an acyl-[acp]. The 1-acyl-sn-glycerol 3-phosphate is transformed into a 1,2-diacyl-sn-glycerol 3-phosphate (phosphatidic acid) through a 1-acylglycerol-3-phosphate O-acyltransferase. This compound is then converted into a CPD-diacylglycerol through a CTP phosphatidate cytididyltransferase. CPD-diacylglycerol can be transformed either into an L-1-phosphatidylserine or an L-1-phosphatidylglycerol-phosphate through a phosphatidylserine synthase or a phosphatidylglycerophosphate synthase, respectively. The L-1-phosphatidylserine transforms into L-1-phosphatidylethanolamine through a phosphatidylserine decarboxylase. On the other hand, L-1-phosphatidylglycerol-phosphate gets transformed into an L-1-phosphatidyl-glycerol through a phosphatidylglycerophosphatase. These 2 products combine to produce a cardiolipin and an ethanolamine. The L-1 phosphatidyl-glycerol can also interact with cardiolipin synthase resulting in a glycerol and a cardiolipin.